A KEGG organism pathway
Organism: Trichosporon asahii var. asahii (Eukaryotes > Fungi > Basidiomycetes > Tremellomycetes) (part 7 of 8)
Projected from a reference pathway through KEGG orthologs, so not all of it need apply to this organism.

Further reactions:
  2-Dehydro-3-deoxy-D-gluconate <=> (4S)-4,6-Dihydroxy-2,5-dioxohexanoate. 2-Dehydro-3-deoxy-D-gluconate + NAD+ <=> (4S)-4,6-Dihydroxy-2,5-dioxohexanoate + NADH + H+ (R01542, EC 1.1.1.127). Catalysed by 2-dehydro-3-deoxy-D-gluconate 5-dehydrogenase: A1Q1_03986, A1Q1_06838.
  O-Phospho-L-serine <=> L-Cysteine. O-Phospho-L-serine + Hydrogen sulfide <=> L-Cysteine + Orthophosphate (R07274, EC 2.5.1.47). Catalysed by cysteine synthase: A1Q1_02833, A1Q1_04494.
  Thiamine <=> 5-(2-Hydroxyethyl)-4-methylthiazole + 4-Amino-5-hydroxymethyl-2-methylpyrimidine. Thiamine + H2O <=> 4-Amino-5-hydroxymethyl-2-methylpyrimidine + 5-(2-Hydroxyethyl)-4-methylthiazole + H+ (R02133, EC 3.5.99.2). Catalysed by hydroxymethylpyrimidine/phosphomethylpyrimidine kinase / thiaminase: A1Q1_01213.
  4-Amino-5-aminomethyl-2-methylpyrimidine <=> 4-Amino-5-hydroxymethyl-2-methylpyrimidine. 4-Amino-5-aminomethyl-2-methylpyrimidine + H2O <=> 4-Amino-5-hydroxymethyl-2-methylpyrimidine + Ammonia (R09993, EC 3.5.99.2). Catalysed by hydroxymethylpyrimidine/phosphomethylpyrimidine kinase / thiaminase: A1Q1_01213.
  Tryptamine <=> Indole-3-acetaldehyde. Tryptamine + H2O + Oxygen <=> Indole-3-acetaldehyde + Ammonia + Hydrogen peroxide (R02173, EC 1.4.3.4). Catalysed by monoamine oxidase: A1Q1_06317.
  Androstenedione <=> 5alpha-Androstane-3,17-dione. 5alpha-Androstane-3,17-dione + NADP+ <=> Androstenedione + NADPH + H+ (R10242, EC 1.3.1.22). Catalysed by 3-oxo-5-alpha-steroid 4-dehydrogenase 1: A1Q1_00751.
  Estrone <=> Estradiol-17beta. Estradiol-17beta + NAD+ <=> Estrone + NADH + H+ (R02352, EC 1.1.1.62). Catalysed by 17beta-estradiol 17-dehydrogenase / very-long-chain 3-oxoacyl-CoA reductase: A1Q1_07306.
  Estriol <=> 16alpha-Hydroxyestrone. Estriol + NAD+ <=> 16alpha-Hydroxyestrone + NADH + H+ (R04681, EC 1.1.1.62). Catalysed by 17beta-estradiol 17-dehydrogenase / very-long-chain 3-oxoacyl-CoA reductase: A1Q1_07306.
  Estriol <=> 16alpha-Hydroxyestrone. Estriol + NADP+ <=> 16alpha-Hydroxyestrone + NADPH + H+ (R04682, EC 1.1.1.62). Catalysed by 17beta-estradiol 17-dehydrogenase / very-long-chain 3-oxoacyl-CoA reductase: A1Q1_07306.
  Estrone <=> Estradiol-17beta. Estradiol-17beta + NADP+ <=> Estrone + NADPH + H+ (R02353, EC 1.1.1.62). Catalysed by 17beta-estradiol 17-dehydrogenase / very-long-chain 3-oxoacyl-CoA reductase: A1Q1_07306.
  dTMP <=> dTDP. dTDP + H2O <=> dTMP + Orthophosphate (R02092, EC 3.6.1.5). Catalysed by Golgi apyrase: A1Q1_04439.
  dTDP <=> dTTP. dTTP + H2O <=> dTDP + Orthophosphate (R02095, EC 3.6.1.5). Catalysed by Golgi apyrase: A1Q1_04439.
  Thymidine <=> dTMP. dTMP + H2O <=> Thymidine + Orthophosphate (R01569, EC 3.1.3.5, 3.1.3.89). Catalysed by 5'-nucleotidase: A1Q1_04353; 5'-deoxynucleotidase: A1Q1_02187.
  Biotin <=> Biotinyl-5'-AMP. ATP + Biotin <=> Diphosphate + Biotinyl-5'-AMP (R01074, EC 6.3.4.10, 6.3.4.11, 6.3.4.15, 6.3.4.9). Catalysed by biotin---protein ligase: A1Q1_02988.
  Biotinyl-5'-AMP <=> Holo-[carboxylase]. Biotinyl-5'-AMP + Apo-[carboxylase] <=> AMP + Holo-[carboxylase] (R05145, EC 6.3.4.10, 6.3.4.11, 6.3.4.15, 6.3.4.9). Catalysed by biotin---protein ligase: A1Q1_02988.
  Urea <=> Urea-1-carboxylate. ATP + Urea + HCO3- <=> ADP + Orthophosphate + Urea-1-carboxylate (R00774, EC 6.3.4.6). Catalysed by urea/guanidine carboxylase: A1Q1_06949.
  Urea <=> HCO3-. Urea + 2 H2O <=> HCO3- + 2 Ammonia (R13420, EC 3.5.1.5). Catalysed by urease: A1Q1_05514.
  HCO3- <=> CO2. HCO3- + H+ <=> CO2 + H2O (R10092, EC 4.2.1.1). Catalysed by carbonic anhydrase: A1Q1_00997, A1Q1_05004, A1Q1_05669, A1Q1_05870.
  Starch <=> alpha-D-Glucose. Starch + H2O <=> D-Glucose + Starch (R01790, EC 3.2.1.3). Catalysed by glucoamylase: A1Q1_07687.
  Starch <=> Dextrin. Starch <=> Dextrin + Maltose (R02112, EC 3.2.1.1). Catalysed by alpha-amylase: A1Q1_01890, A1Q1_05719, A1Q1_06598.
  Maltodextrin <=> Maltose. Maltodextrin + H2O <=> Maltose (R11262, EC 3.2.1.1). Catalysed by alpha-amylase: A1Q1_01890, A1Q1_05719, A1Q1_06598.
  Maltose <=> D-Glucose. Maltose + H2O <=> 2 D-Glucose (R00028, EC 3.2.1.20). Catalysed by alpha-glucosidase: A1Q1_00423, A1Q1_05480, A1Q1_05913.
  Tetrahydrobiopterin <=> 7,8-Dihydrobiopterin. Tetrahydrobiopterin + NADP+ <=> 7,8-Dihydrobiopterin + NADPH + H+ (R11765, EC 1.5.1.3). Catalysed by dihydrofolate reductase: A1Q1_00857.
  Naringenin <=> Naringenin 7-O-beta-D-glucoside. Naringenin 7-O-beta-D-glucoside + H2O <=> Naringenin + beta-D-Glucose (R13081, EC 3.2.1.21). Catalysed by beta-glucosidase: A1Q1_01358, A1Q1_02185, A1Q1_02499.
  Tyramine <=> 4-Hydroxyphenylacetaldehyde. Tyramine + H2O + Oxygen <=> 4-Hydroxyphenylacetaldehyde + Ammonia + Hydrogen peroxide (R02382, EC 1.4.3.21, 1.4.3.4). Catalysed by monoamine oxidase: A1Q1_06317; primary-amine oxidase: A1Q1_03416, A1Q1_04061.
  Very-long-chain acyl-CoA <=> Very-long-chain trans-2,3-dehydroacyl-CoA. Very-long-chain acyl-CoA + NADP+ <=> Very-long-chain trans-2,3-dehydroacyl-CoA + NADPH + H+ (R10828, EC 1.3.1.93). Catalysed by very-long-chain enoyl-CoA reductase: A1Q1_00775.
  1,3-Diaminopropane <=> 3-Aminopropanal. 1,3-Diaminopropane + Oxygen + H2O <=> 3-Aminopropanal + Ammonia + Hydrogen peroxide (R03139, EC 1.4.3.21). Catalysed by primary-amine oxidase: A1Q1_03416, A1Q1_04061.
  (S)-4-Hydroxymandelonitrile <=> Dhurrin. Dhurrin + H2O <=> (S)-4-Hydroxymandelonitrile + beta-D-Glucose (R10035, EC 3.2.1.21). Catalysed by beta-glucosidase: A1Q1_05376; beta-glucosidase: A1Q1_01358, A1Q1_02185, A1Q1_02499.
  Sphinganine <=> Sphinganine 1-phosphate. ATP + Sphinganine <=> ADP + Sphinganine 1-phosphate (R02976, EC 2.7.1.91). Catalysed by sphingosine kinase: A1Q1_07643.
  Sphinganine 1-phosphate <=> Ethanolamine phosphate. Sphinganine 1-phosphate <=> Ethanolamine phosphate + Hexadecanal (R02464, EC 4.1.2.27). Catalysed by sphinganine-1-phosphate aldolase: A1Q1_07487.
  Sphinganine <=> Dihydroceramide. Dihydroceramide + H2O <=> Fatty acid + Sphinganine (R06518, EC 3.5.1.23). Catalysed by neutral ceramidase: A1Q1_08013.
  Dihydroceramide <=> Phytoceramide. Dihydroceramide + 2 Ferrocytochrome b5 + Oxygen + 2 H+ <=> Phytoceramide + 2 Ferricytochrome b5 + H2O (R06526, EC 1.14.18.5). Catalysed by sphinganine C4-monooxygenase: A1Q1_00267.
  Sphinganine <=> Sphinganine 1-phosphate. Sphinganine 1-phosphate + H2O <=> Sphinganine + Orthophosphate (R06520, EC 3.1.3.4, 3.1.3.-). Catalysed by dihydrosphingosine 1-phosphate phosphatase: A1Q1_02893.
  Sphinganine <=> Phytosphingosine. Sphinganine + 2 Ferrocytochrome b5 + Oxygen + 2 H+ <=> Phytosphingosine + 2 Ferricytochrome b5 + H2O (R06525, EC 1.14.18.5). Catalysed by sphinganine C4-monooxygenase: A1Q1_00267.
  Phytosphingosine <=> Phytoceramide. C26-CoA + Phytosphingosine <=> CoA + Phytoceramide (R06527, EC 2.3.1.297). Catalysed by very-long-chain ceramide synthase: A1Q1_05040, A1Q1_07039.
  Phytosphingosine <=> Phytoceramide. Phytoceramide + H2O <=> Fatty acid + Phytosphingosine (R06528, EC 3.5.1.23). Catalysed by neutral ceramidase: A1Q1_08013.
  N-Acylsphingosine <=> Sphingomyelin. Sphingomyelin + H2O <=> N-Acylsphingosine + Choline phosphate (R02541, EC 3.1.4.12). Catalysed by sphingomyelin phosphodiesterase 2: A1Q1_07901.
  S-(Hydroxymethyl)glutathione <=> S-Formylglutathione. S-(Hydroxymethyl)glutathione + NAD+ <=> S-Formylglutathione + NADH + H+ (R06983, EC 1.1.1.284). Catalysed by S-(hydroxymethyl)glutathione dehydrogenase / alcohol dehydrogenase: A1Q1_00023.
  S-Formylglutathione <=> Formate. S-Formylglutathione + H2O <=> Formate + Glutathione (R00527, EC 3.1.2.12). Catalysed by S-formylglutathione hydrolase: A1Q1_01022.
  Dopamine <=> 3,4-Dihydroxyphenylacetaldehyde. Dopamine + H2O + Oxygen <=> 3,4-Dihydroxyphenylacetaldehyde + Ammonia + Hydrogen peroxide (R04300, EC 1.4.3.21, 1.4.3.4). Catalysed by monoamine oxidase: A1Q1_06317; primary-amine oxidase: A1Q1_03416, A1Q1_04061.
  3-Methoxytyramine <=> 3-Methoxy-4-hydroxyphenylacetaldehyde. 3-Methoxytyramine + H2O + Oxygen <=> 3-Methoxy-4-hydroxyphenylacetaldehyde + Hydrogen peroxide + Ammonia (R04890, EC 1.4.3.4). Catalysed by monoamine oxidase: A1Q1_06317.
  5-Oxoproline <=> L-Glutamate. ATP + 5-Oxoproline + 2 H2O <=> ADP + Orthophosphate + L-Glutamate (R00251, EC 3.5.2.9). Catalysed by 5-oxoprolinase (ATP-hydrolysing): A1Q1_03152, A1Q1_07085.
  Propanoate <=> Propanoyl-CoA. ATP + Propanoate + CoA <=> AMP + Diphosphate + Propanoyl-CoA (R00925, EC 6.2.1.1, 6.2.1.17). Catalysed by acetyl-CoA synthetase: A1Q1_04671; propionyl-CoA synthetase: A1Q1_06529.
  Propanoate <=> Propanoyl phosphate. ATP + Propanoate <=> ADP + Propanoyl phosphate (R01353, EC 2.7.2.1). Catalysed by acetate kinase: A1Q1_02300.
  D-Tagatose 6-phosphate <=> D-Tagatose 1,6-bisphosphate. D-Tagatose 6-phosphate + ATP <=> D-Tagatose 1,6-bisphosphate + ADP (R03236, EC 2.7.1.11). Catalysed by 6-phosphofructokinase 1: A1Q1_05826.
  D-Tagatose 6-phosphate <=> D-Tagatose 1,6-bisphosphate. CTP + D-Tagatose 6-phosphate <=> CDP + D-Tagatose 1,6-bisphosphate (R03237, EC 2.7.1.11). Catalysed by 6-phosphofructokinase 1: A1Q1_05826.
  D-Tagatose 6-phosphate <=> D-Tagatose 1,6-bisphosphate. UTP + D-Tagatose 6-phosphate <=> UDP + D-Tagatose 1,6-bisphosphate (R03238, EC 2.7.1.11). Catalysed by 6-phosphofructokinase 1: A1Q1_05826.
  D-Tagatose 6-phosphate <=> D-Tagatose 1,6-bisphosphate. ITP + D-Tagatose 6-phosphate <=> IDP + D-Tagatose 1,6-bisphosphate (R03239, EC 2.7.1.11). Catalysed by 6-phosphofructokinase 1: A1Q1_05826.
  myo-Inositol 4-phosphate <=> myo-Inositol. myo-Inositol 4-phosphate + H2O <=> myo-Inositol + Orthophosphate (R01186, EC 3.1.3.25). Catalysed by myo-inositol-1(or 4)-monophosphatase: A1Q1_04074, A1Q1_04557.
  D-myo-Inositol 1,4,5-trisphosphate <=> 1D-myo-Inositol 1,4,5,6-tetrakisphosphate. ATP + D-myo-Inositol 1,4,5-trisphosphate <=> ADP + 1D-myo-Inositol 1,4,5,6-tetrakisphosphate (R05800, EC 2.7.1.151). Catalysed by inositol-polyphosphate multikinase: A1Q1_04820.
  1D-myo-Inositol 1,4,5,6-tetrakisphosphate <=> 1D-myo-Inositol 1,3,4,5,6-pentakisphosphate. ATP + 1D-myo-Inositol 1,4,5,6-tetrakisphosphate <=> ADP + 1D-myo-Inositol 1,3,4,5,6-pentakisphosphate (R05801, EC 2.7.1.151). Catalysed by inositol-polyphosphate multikinase: A1Q1_04820.
  Glycerone <=> Glycerol. Glycerol + NADP+ <=> Glycerone + NADPH + H+ (R01039, EC 1.1.1.156). Catalysed by glycerol 2-dehydrogenase (NADP+): A1Q1_01852.
  4-Aminobutyraldehyde <=> 4-Aminobutanoate. 4-Aminobutyraldehyde + NADP+ + H2O <=> 4-Aminobutanoate + NADPH + H+ (R01986, EC 1.2.1.3). Catalysed by aldehyde dehydrogenase (NAD+): A1Q1_00150, A1Q1_02261, A1Q1_02790, A1Q1_04064, A1Q1_04200, A1Q1_04835, A1Q1_05461; aldehyde dehydrogenase family 7 member A1: A1Q1_08027.
  4-Aminobutyraldehyde <=> 4-Aminobutanoate. 4-Aminobutyraldehyde + NAD+ + H2O <=> 4-Aminobutanoate + NADH + H+ (R02549, EC 1.2.1.3). Catalysed by aldehyde dehydrogenase (NAD+): A1Q1_00150, A1Q1_02261, A1Q1_02790, A1Q1_04064, A1Q1_04200, A1Q1_04835, A1Q1_05461; aldehyde dehydrogenase family 7 member A1: A1Q1_08027.
  N-Methylputrescine <=> 1-Methylpyrrolinium. N-Methylputrescine + Oxygen + H+ <=> 1-Methylpyrrolinium + Hydrogen peroxide + Ammonia (R04027, EC 1.4.3.21). Catalysed by primary-amine oxidase: A1Q1_03416, A1Q1_04061.
  Spermidine <=> 1,3-Diaminopropane + 4-Aminobutyraldehyde. Spermidine + Oxygen + H2O <=> 1,3-Diaminopropane + 4-Aminobutyraldehyde + Hydrogen peroxide (R01914, EC 1.5.3.14). Catalysed by polyamine oxidase: A1Q1_01041.
  5-Hydroxy-L-tryptophan <=> 5-Hydroxyindolepyruvate. 5-Hydroxy-L-tryptophan + 2-Oxoglutarate <=> 5-Hydroxyindolepyruvate + L-Glutamate (R02700, EC 2.6.1.27). Catalysed by tryptophan aminotransferase: A1Q1_05326.
  5-Hydroxy-L-tryptophan <=> 5-Hydroxy-N-formylkynurenine. 5-Hydroxy-L-tryptophan + Oxygen <=> 5-Hydroxy-N-formylkynurenine (R02702, EC 1.13.11.52). Catalysed by indoleamine 2,3-dioxygenase: A1Q1_00029, A1Q1_00097.
  L-Noradrenaline <=> 3,4-Dihydroxymandelaldehyde. L-Noradrenaline + H2O + Oxygen <=> 3,4-Dihydroxymandelaldehyde + Ammonia + Hydrogen peroxide (R02532, EC 1.4.3.4). Catalysed by monoamine oxidase: A1Q1_06317.
  3,4-Dihydroxymandelaldehyde <=> L-Adrenaline. L-Adrenaline + H2O + Oxygen <=> 3,4-Dihydroxymandelaldehyde + Methylamine + Hydrogen peroxide (R02919, EC 1.4.3.4). Catalysed by monoamine oxidase: A1Q1_06317.
  L-Metanephrine <=> 3-Methoxy-4-hydroxyphenylglycolaldehyde. L-Metanephrine + H2O + Oxygen <=> 3-Methoxy-4-hydroxyphenylglycolaldehyde + Hydrogen peroxide + Methylamine (R04894, EC 1.4.3.4). Catalysed by monoamine oxidase: A1Q1_06317.
  3,4-Dihydroxymandelaldehyde <=> 3,4-Dihydroxyphenylethyleneglycol. 3,4-Dihydroxyphenylethyleneglycol + NAD+ <=> 3,4-Dihydroxymandelaldehyde + NADH + H+ (R04880, EC 1.1.1.1). Catalysed by S-(hydroxymethyl)glutathione dehydrogenase / alcohol dehydrogenase: A1Q1_00023; alcohol dehydrogenase, propanol-preferring: A1Q1_03150, A1Q1_06331, A1Q1_08232.
  L-Normetanephrine <=> 3-Methoxy-4-hydroxyphenylglycolaldehyde. L-Normetanephrine + H2O + Oxygen <=> 3-Methoxy-4-hydroxyphenylglycolaldehyde + Ammonia + Hydrogen peroxide (R04893, EC 1.4.3.4). Catalysed by monoamine oxidase: A1Q1_06317.
  Creatinine <=> N-Methylhydantoin. Creatinine + H2O <=> N-Methylhydantoin + Ammonia (R02922, EC 3.5.4.21). Catalysed by cytosine/creatinine deaminase: A1Q1_03178.
  L-Glutamate 5-semialdehyde <=> L-Glutamate. L-Glutamate 5-semialdehyde + NAD+ + H2O <=> L-Glutamate + NADH + H+ (R00245, EC 1.2.1.88). Catalysed by 1-pyrroline-5-carboxylate dehydrogenase: A1Q1_05468, A1Q1_05511.
  3'-Phosphoadenylyl sulfate <=> Adenylyl sulfate. 3'-Phosphoadenylyl sulfate + H2O <=> Adenylyl sulfate + Orthophosphate (R00508, EC 3.1.3.7). Catalysed by 3'(2'), 5'-bisphosphate nucleotidase: A1Q1_02066.
  Arabinan <=> L-Arabinose. Arabinan + H2O <=> Arabinan + L-Arabinose (R01762, EC 3.2.1.55). Catalysed by alpha-L-arabinofuranosidase: A1Q1_03373.
  Raffinose <=> Sucrose. Raffinose + H2O <=> D-Galactose + Sucrose (R01103, EC 3.2.1.22). Catalysed by alpha-galactosidase: A1Q1_01390, A1Q1_08190.
  Melibiose <=> D-Glucose. Melibiose + H2O <=> D-Galactose + D-Glucose (R01101, EC 3.2.1.22). Catalysed by alpha-galactosidase: A1Q1_01390, A1Q1_08190.
  D-Gal alpha 1->6D-Gal alpha 1->6D-Glucose <=> D-Galactose. D-Gal alpha 1->6D-Gal alpha 1->6D-Glucose + H2O <=> D-Galactose + Melibiose (R05549, EC 3.2.1.22). Catalysed by alpha-galactosidase: A1Q1_01390, A1Q1_08190.
  Raffinose <=> Stachyose. Stachyose + H2O <=> Raffinose + D-Galactose (R03634, EC 3.2.1.22). Catalysed by alpha-galactosidase: A1Q1_01390, A1Q1_08190.
  1-Alkyl-2-acylglycerol <=> 1-Alkyl-2-acylglycerophosphoethanolamine. CDP-ethanolamine + 1-Alkyl-2-acylglycerol <=> CMP + 1-Alkyl-2-acylglycerophosphoethanolamine (R06364, EC 2.7.8.1). Catalysed by ethanolaminephosphotransferase: A1Q1_01570.
  sn-Glycerol 3-phosphate <=> Glycerone phosphate. sn-Glycerol 3-phosphate + NAD+ <=> Glycerone phosphate + NADH + H+ (R00842, EC 1.1.1.8). Catalysed by glycerol-3-phosphate dehydrogenase (NAD+): A1Q1_03889, A1Q1_05711.
  sn-Glycerol 3-phosphate <=> Glycerol. ATP + Glycerol <=> ADP + sn-Glycerol 3-phosphate (R00847, EC 2.7.1.30). Catalysed by glycerol kinase: A1Q1_02211.
  sn-Glycerol 3-phosphate <=> Glycerone phosphate. sn-Glycerol 3-phosphate + FAD <=> Glycerone phosphate + FADH2 (R00848, EC 1.1.5.3). Catalysed by glycerol-3-phosphate dehydrogenase: A1Q1_07084.
  2-Acetyl-1-alkyl-sn-glycero-3-phosphocholine <=> 1-Organyl-2-lyso-sn-glycero-3-phosphocholine. Acetyl-CoA + 1-Organyl-2-lyso-sn-glycero-3-phosphocholine <=> CoA + 2-Acetyl-1-alkyl-sn-glycero-3-phosphocholine (R03437, EC 2.3.1.67). Catalysed by lysophospholipid acyltransferase: A1Q1_00744.
  1-Organyl-2-lyso-sn-glycero-3-phosphocholine <=> 1-Radyl-2-acyl-sn-glycero-3-phosphocholine. 1-Radyl-2-acyl-sn-glycero-3-phosphocholine + H2O <=> 1-Organyl-2-lyso-sn-glycero-3-phosphocholine + Carboxylate (R07387, EC 3.1.1.4). Catalysed by secretory phospholipase A2: A1Q1_04664.
  2-Acetyl-1-alkyl-sn-glycero-3-phosphocholine <=> 1-Organyl-2-lyso-sn-glycero-3-phosphocholine. 2-Acetyl-1-alkyl-sn-glycero-3-phosphocholine + H2O <=> 1-Organyl-2-lyso-sn-glycero-3-phosphocholine + Acetate (R04452, EC 3.1.1.47). Catalysed by platelet-activating factor acetylhydrolase: A1Q1_00218; platelet-activating factor acetylhydrolase IB subunit alpha: A1Q1_02399.
  1,2-Diacyl-sn-glycerol <=> Triacylglycerol. Phospholipid + 1,2-Diacyl-sn-glycerol <=> Lysophospholipid + Triacylglycerol (R05333, EC 2.3.1.158). Catalysed by phospholipid:diacylglycerol acyltransferase: A1Q1_06453.
  1,2-Diacyl-sn-glycerol <=> Phosphatidate. CTP + 1,2-Diacyl-sn-glycerol <=> CDP + Phosphatidate (R09944, EC 2.7.1.174). Catalysed by diacylglycerol kinase (CTP): A1Q1_01060.
  N-Acetyl-D-glucosamine 6-phosphate <=> D-Glucosamine 6-phosphate. N-Acetyl-D-glucosamine 6-phosphate + H2O <=> D-Glucosamine 6-phosphate + Acetate (R02059, EC 3.5.1.25). Catalysed by N-acetylglucosamine-6-phosphate deacetylase: A1Q1_00697.
  N-Acetyl-D-glucosamine 6-phosphate <=> N-Acetylmuramic acid 6-phosphate. (R)-Lactate + N-Acetyl-D-glucosamine 6-phosphate <=> N-Acetylmuramic acid 6-phosphate + H2O (R08555, EC 4.2.1.126). Catalysed by N-acetylmuramic acid 6-phosphate etherase: A1Q1_06538.
  cis-4-Hydroxy-D-proline <=> 1-Pyrroline-4-hydroxy-2-carboxylate. cis-4-Hydroxy-D-proline + Oxygen <=> 1-Pyrroline-4-hydroxy-2-carboxylate + Hydrogen peroxide (R04221, EC 1.4.3.3). Catalysed by D-amino-acid oxidase: A1Q1_01063, A1Q1_03993.
  3-(Methylthio)propanoate <=> 1,2-Dihydroxy-5-(methylthio)pent-1-en-3-one. 1,2-Dihydroxy-5-(methylthio)pent-1-en-3-one + Oxygen <=> 3-(Methylthio)propanoate + Formate + CO (R07363, EC 1.13.11.53). Catalysed by 1,2-dihydroxy-3-keto-5-methylthiopentene dioxygenase: A1Q1_01928.
  Phytic acid <=> 1-Diphosinositol pentakisphosphate. ATP + Phytic acid <=> ADP + 1-Diphosinositol pentakisphosphate (R05799, EC 2.7.4.24). Catalysed by inositol-hexakisphosphate/diphosphoinositol-pentakisphosphate 1-kinase: A1Q1_04418.
  1-Diphosinositol pentakisphosphate <=> 1D-myo-Inositol 1,5-bis(diphosphate) 2,3,4,6-tetrakisphosphate. ATP + 1-Diphosinositol pentakisphosphate <=> ADP + 1D-myo-Inositol 1,5-bis(diphosphate) 2,3,4,6-tetrakisphosphate (R10548, EC 2.7.4.21). Catalysed by inositol-hexakisphosphate 5-kinase: A1Q1_00058.
  Phytic acid <=> 5-PP-InsP5. ATP + Phytic acid <=> ADP + 5-PP-InsP5 (R09087, EC 2.7.4.21). Catalysed by inositol-hexakisphosphate 5-kinase: A1Q1_00058.
  5-PP-InsP5 <=> 1D-myo-Inositol 1,5-bis(diphosphate) 2,3,4,6-tetrakisphosphate. ATP + 5-PP-InsP5 <=> ADP + 1D-myo-Inositol 1,5-bis(diphosphate) 2,3,4,6-tetrakisphosphate (R08964, EC 2.7.4.24). Catalysed by inositol-hexakisphosphate/diphosphoinositol-pentakisphosphate 1-kinase: A1Q1_04418.
  1-Acylglycerol <=> 1,2-Diacyl-sn-glycerol. Acyl-CoA + 1-Acylglycerol <=> CoA + 1,2-Diacyl-sn-glycerol (R03755, EC 2.3.1.22). Catalysed by 2-acylglycerol O-acyltransferase 2: A1Q1_05353.
  1-Acylglycerol <=> 1,2-Diacyl-sn-glycerol. 2,3-Dehydroacyl-CoA + 1-Acylglycerol <=> CoA + 1,2-Diacyl-sn-glycerol (R03756, EC 2.3.1.22). Catalysed by 2-acylglycerol O-acyltransferase 2: A1Q1_05353.
  Lactosylceramide <=> Globotriaosylceramide. H2O + Globotriaosylceramide <=> D-Galactose + Lactosylceramide (R05961, EC 3.2.1.22). Catalysed by alpha-galactosidase: A1Q1_01390, A1Q1_08190.
  Globotriaosylceramide <=> Globoside. H2O + Globoside <=> N-Acetyl-D-galactosamine + Globotriaosylceramide (R05963, EC 3.2.1.52). Catalysed by hexosaminidase: A1Q1_02783.
  GM3 <=> GM2. GM2 + H2O <=> GM3 + N-Acetyl-D-galactosamine (R06004, EC 3.2.1.52). Catalysed by hexosaminidase: A1Q1_02783.
  Phosphatidylethanolamine <=> Phosphatidate. Phosphatidylethanolamine + H2O <=> Ethanolamine + Phosphatidate (R02051, EC 3.1.4.4). Catalysed by phospholipase D1/2: A1Q1_02371, A1Q1_03318.
  CDP-diacylglycerol <=> Phosphatidylglycerophosphate. CDP-diacylglycerol + sn-Glycerol 3-phosphate <=> CMP + Phosphatidylglycerophosphate (R01801, EC 2.7.8.5). Catalysed by CDP-diacylglycerol---glycerol-3-phosphate 3-phosphatidyltransferase: A1Q1_01966.
  Phosphatidylglycerophosphate <=> Phosphatidylglycerol. Phosphatidylglycerophosphate + H2O <=> Phosphatidylglycerol + Orthophosphate (R02029, EC 3.1.3.27). Catalysed by phosphatidylglycerophosphatase: A1Q1_05270.
  CDP-diacylglycerol + Phosphatidylglycerol <=> Cardiolipin. Phosphatidylglycerol + CDP-diacylglycerol <=> Cardiolipin + CMP (R02030, EC 2.7.8.41). Catalysed by cardiolipin synthase (CMP-forming): A1Q1_07996.
  D-Glucose 6-phosphate <=> D-Glucose. ATP + D-Glucose <=> ADP + D-Glucose 6-phosphate (R00299, EC 2.7.1.1). Catalysed by hexokinase: A1Q1_08149, A1Q1_08185.
  D-Glucose 6-phosphate <=> D-Fructose 6-phosphate (R00771, EC 5.3.1.9). Catalysed by glucose-6-phosphate isomerase: A1Q1_08228.
  D-Glucose 6-phosphate <=> 1D-myo-Inositol 3-phosphate (R07324, EC 5.5.1.4). Catalysed by myo-inositol-1-phosphate synthase: A1Q1_06288.
  D-Ornithine <=> 5-Amino-2-oxopentanoic acid. D-Ornithine + H2O + Oxygen <=> 5-Amino-2-oxopentanoic acid + Ammonia + Hydrogen peroxide (R02457, EC 1.4.3.3). Catalysed by D-amino-acid oxidase: A1Q1_01063, A1Q1_03993.
  D-Ornithine <=> D-Arginine. D-Arginine + H2O <=> D-Ornithine + Urea (R02458, EC 3.5.3.10). Catalysed by guanidinobutyrase / D-arginase: A1Q1_06156.
  Lactosylceramide sulfate <=> Gangliotriaosylceramide-II3 sulfate. Gangliotriaosylceramide-II3 sulfate + H2O <=> Lactosylceramide sulfate + N-Acetyl-D-galactosamine (R12963, EC 3.2.1.52). Catalysed by hexosaminidase: A1Q1_02783.
  Glutathione <=> Cys-Gly. Glutathione + H2O <=> Cys-Gly + L-Glutamate (R00494, EC 3.4.19.13). Catalysed by gamma-glutamyltranspeptidase / glutathione hydrolase: A1Q1_04080, A1Q1_06018; gamma-glutamyltranspeptidase / glutathione hydrolase / leukotriene-C4 hydrolase: A1Q1_03434, A1Q1_04081, A1Q1_04082, A1Q1_06682.
  Cys-Gly <=> Glycine + L-Cysteine. Cys-Gly + H2O <=> L-Cysteine + Glycine (R00899, EC 3.4.13.-). Catalysed by Cys-Gly metallodipeptidase DUG1: A1Q1_05623.
  Glutathione <=> (5-L-Glutamyl)-L-amino acid. Glutathione + L-Amino acid <=> Cys-Gly + (5-L-Glutamyl)-L-amino acid (R01262, EC 2.3.2.2). Catalysed by gamma-glutamyltranspeptidase / glutathione hydrolase: A1Q1_04080, A1Q1_06018; gamma-glutamyltranspeptidase / glutathione hydrolase / leukotriene-C4 hydrolase: A1Q1_03434, A1Q1_04081, A1Q1_04082, A1Q1_06682.
  Glutathione <=> R-S-Glutathione. RX + Glutathione <=> Halide + R-S-Glutathione (R03522, EC 2.5.1.18). Catalysed by glutathione S-transferase: A1Q1_02149, A1Q1_04466, A1Q1_04860, A1Q1_04891, A1Q1_05180, A1Q1_06767, A1Q1_07671.
  R-S-Glutathione <=> R-S-Cysteinylglycine. R-S-Glutathione + H2O <=> R-S-Cysteinylglycine + L-Glutamate (R03916, EC 2.3.2.2). Catalysed by gamma-glutamyltranspeptidase / glutathione hydrolase: A1Q1_04080, A1Q1_06018; gamma-glutamyltranspeptidase / glutathione hydrolase / leukotriene-C4 hydrolase: A1Q1_03434, A1Q1_04081, A1Q1_04082, A1Q1_06682.
  R-S-Cysteinylglycine <=> S-Substituted L-cysteine. R-S-Cysteinylglycine + H2O <=> S-Substituted L-cysteine + Glycine (R04951, EC 3.4.13.-). Catalysed by Cys-Gly metallodipeptidase DUG1: A1Q1_05623.
  Glutathione disulfide <=> Glutathione. 2 Glutathione + NADP+ <=> Glutathione disulfide + NADPH + H+ (R00115, EC 1.8.1.7). Catalysed by glutathione reductase (NADPH): A1Q1_01629.
  Glutathione <=> 5-Oxoproline + Cys-Gly. Glutathione <=> Cys-Gly + 5-Oxoproline (R11861, EC 4.3.2.7). Catalysed by glutathione-specific gamma-glutamylcyclotransferase: A1Q1_01374.
  Glutathione disulfide <=> Glutathione. 2 Glutathione + ROOH <=> Glutathione disulfide + H2O + ROH (R12578, EC 1.11.1.27). Catalysed by glutaredoxin/glutathione-dependent peroxiredoxin: A1Q1_03218.
  Dolichyl diphosphate <=> Dolichyl phosphate. Dolichyl diphosphate + H2O <=> Dolichyl phosphate + Orthophosphate (R01004, EC 3.6.1.43). Catalysed by dolichyldiphosphatase: A1Q1_05534.
  Peptide <=> L-Proline. Peptide + H2O <=> L-Proline + Peptide (R00135, EC 3.4.11.5). Catalysed by proline iminopeptidase: A1Q1_03100, A1Q1_08166.
  Pyridoxal <=> Pyridoxal phosphate. Pyridoxal phosphate + H2O <=> Pyridoxal + Orthophosphate (R00173, EC 3.1.3.74). Catalysed by pyridoxal phosphate phosphatase PHOSPHO2: A1Q1_02576.
  P1,P3-Bis(5'-adenosyl) triphosphate <=> ADP. P1,P3-Bis(5'-adenosyl) triphosphate + H2O <=> ADP + AMP (R00187, EC 3.6.1.29). Catalysed by bis(5'-adenosyl)-triphosphatase: A1Q1_03850.
  4-Hydroxy-2-oxoglutarate <=> Glyoxylate. 4-Hydroxy-2-oxoglutarate <=> Pyruvate + Glyoxylate (R00470, EC 4.1.3.16). Catalysed by 4-hydroxy-2-oxoglutarate aldolase: A1Q1_07016.
  Formamide <=> Ammonia. Formamide + H2O <=> Formate + Ammonia (R00524, EC 3.5.1.49). Catalysed by formamidase: A1Q1_02152.
  L-Asparagine <=> L-Aspartate. ATP + L-Aspartate + L-Glutamine + H2O <=> AMP + Diphosphate + L-Asparagine + L-Glutamate (R00578, EC 6.3.5.4). Catalysed by asparagine synthase (glutamine-hydrolysing): A1Q1_02573.
  ITP <=> IDP. ITP + H2O <=> IDP + Orthophosphate (R00719, EC 3.6.1.5). Catalysed by Golgi apyrase: A1Q1_04439.
  IDP <=> IMP. IDP + H2O <=> IMP + Orthophosphate (R00961, EC 3.6.1.5). Catalysed by Golgi apyrase: A1Q1_04439.
  ITP <=> IMP. ITP + H2O <=> IMP + Diphosphate (R00720, EC 3.6.1.66). Catalysed by XTP/dITP diphosphohydrolase: A1Q1_00822.
  ITP <=> IDP. ATP + IDP <=> ADP + ITP (R00722, EC 2.7.4.6). Catalysed by nucleoside-diphosphate kinase: A1Q1_05912, A1Q1_07685.
  Ethanol <=> Acetaldehyde. Ethanol + NADP+ <=> Acetaldehyde + NADPH + H+ (R00746, EC 1.1.1.2). Catalysed by alcohol dehydrogenase (NADP+): A1Q1_00885, A1Q1_01031, A1Q1_01800, A1Q1_02115, A1Q1_03363.
  Ethanol <=> Acetaldehyde. Ethanol + NAD+ <=> Acetaldehyde + NADH + H+ (R00754, EC 1.1.1.1). Catalysed by S-(hydroxymethyl)glutathione dehydrogenase / alcohol dehydrogenase: A1Q1_00023; alcohol dehydrogenase, propanol-preferring: A1Q1_03150, A1Q1_06331, A1Q1_08232.
  2-(alpha-Hydroxyethyl)thiamine diphosphate <=> Acetaldehyde. Acetaldehyde + Thiamin diphosphate <=> 2-(alpha-Hydroxyethyl)thiamine diphosphate (R00755, EC 4.1.1.1). Catalysed by pyruvate decarboxylase: A1Q1_01116, A1Q1_06560.
  Mannitol <=> D-Fructose. Mannitol + NADP+ <=> D-Fructose + NADPH + H+ (R00870, EC 1.1.1.138). Catalysed by mannitol 2-dehydrogenase (NADP+): A1Q1_05496.
  D-Sorbitol <=> D-Fructose. D-Sorbitol + NAD+ <=> D-Fructose + NADH + H+ (R00875, EC 1.1.1.14). Catalysed by L-iditol 2-dehydrogenase: A1Q1_05827.
  Dolichyl phosphate D-mannose <=> GDP-mannose + Dolichyl phosphate. GDP-mannose + Dolichyl phosphate <=> GDP + Dolichyl phosphate D-mannose (R01009, EC 2.4.1.83). Catalysed by dolichol-phosphate mannosyltransferase: A1Q1_00887; dolichol-phosphate mannosyltransferase subunit 3: A1Q1_03616.
  D-Ribose <=> D-Ribose 5-phosphate. ATP + D-Ribose <=> ADP + D-Ribose 5-phosphate (R01051, EC 2.7.1.15). Catalysed by ribokinase: A1Q1_02272.
  ADP-ribose <=> D-Ribose 5-phosphate. ADP-ribose + H2O <=> AMP + D-Ribose 5-phosphate (R01054, EC 3.6.1.13, 3.6.1.-). Catalysed by ADP-ribose diphosphatase: A1Q1_06192.
  2-Oxosuccinamate <=> Oxaloacetate. 2-Oxosuccinamate + H2O <=> Oxaloacetate + Ammonia (R00348, EC 3.5.1.3). Catalysed by omega-amidase: A1Q1_06194.
  Acyl-[acyl-carrier protein] <=> trans-2,3-Dehydroacyl-[acyl-carrier protein]. Acyl-[acyl-carrier protein] + NADP+ <=> trans-2,3-Dehydroacyl-[acyl-carrier protein] + NADPH + H+ (R01404, EC 1.3.1.10, 1.3.1.104). Catalysed by fatty acid synthase subunit beta, fungi type: A1Q1_06630.
  5-Methylcytosine <=> Thymine. 5-Methylcytosine + H2O <=> Thymine + Ammonia (R01411, EC 3.5.4.1). Catalysed by cytosine/creatinine deaminase: A1Q1_03178.
  D-Xylonate <=> 2-Dehydro-3-deoxy-D-xylonate. D-Xylonate <=> 2-Dehydro-3-deoxy-D-xylonate + H2O (R02429, EC 4.2.1.82). Catalysed by xylonate dehydratase: A1Q1_07391.
  D-Arabinono-1,4-lactone <=> D-Arabinose. D-Arabinose + NAD+ <=> D-Arabinono-1,4-lactone + NADH + H+ (R01574, EC 1.1.1.116). Catalysed by D-arabinose 1-dehydrogenase: A1Q1_04069.
  D-Xylose <=> D-Xylonolactone. D-Xylose + NADP+ <=> D-Xylonolactone + NADPH + H+ (R01430, EC 1.1.1.179). Catalysed by D-xylose 1-dehydrogenase (NADP+, D-xylono-1,5-lactone-forming): A1Q1_02501.
  Deoxycytidine <=> dCMP. dCMP + H2O <=> Deoxycytidine + Orthophosphate (R01664, EC 3.1.3.5, 3.1.3.89). Catalysed by 5'-nucleotidase: A1Q1_04353; 5'-deoxynucleotidase: A1Q1_02187.
  Pyridoxal <=> Pyridoxine. Pyridoxine + NADP+ <=> Pyridoxal + NADPH + H+ (R01708, EC 1.1.1.65). Catalysed by pyridoxine 4-dehydrogenase: A1Q1_07167.
  Pyridoxal <=> Pyridoxamine. Pyridoxamine + H2O + Oxygen <=> Pyridoxal + Ammonia + Hydrogen peroxide (R01710, EC 1.4.3.5). Catalysed by pyridoxamine 5'-phosphate oxidase: A1Q1_05749, A1Q1_06110, A1Q1_08206.
  Pyridoxal <=> Pyridoxine. Pyridoxine + Oxygen <=> Pyridoxal + Hydrogen peroxide (R01711, EC 1.4.3.5). Catalysed by pyridoxamine 5'-phosphate oxidase: A1Q1_05749, A1Q1_06110, A1Q1_08206.
  (R)-S-Lactoylglutathione <=> (R)-Lactate. (R)-S-Lactoylglutathione + H2O <=> Glutathione + (R)-Lactate (R01736, EC 3.1.2.6). Catalysed by hydroxyacylglutathione hydrolase: A1Q1_01240.
  O-Acetyl-L-homoserine <=> L-Homoserine. Acetyl-CoA + L-Homoserine <=> CoA + O-Acetyl-L-homoserine (R01776, EC 2.3.1.31). Catalysed by homoserine O-acetyltransferase/O-succinyltransferase: A1Q1_00654.
  D-Glucosamine <=> D-Glucosamine 6-phosphate. ATP + D-Glucosamine <=> ADP + D-Glucosamine 6-phosphate (R01961, EC 2.7.1.1). Catalysed by hexokinase: A1Q1_08149, A1Q1_08185.

Name of this pathway: Metabolic pathways - Trichosporon asahii var. asahii
KEGG pathway tasa01100
